# Cardiolipin Biosynthesis CL(16:0/18:0/i-19:0/a-25:0) (SMP0206118)

Organism: Homo sapiens
Category: Metabolic

## Description
Cardiolipin (CL) is an important component of the inner mitochondrial membrane where it constitutes about 20% of the total lipid composition. It is essential for the optimal function of numerous enzymes that are involved in mitochondrial energy metabolism (Wikipedia). Cardiolipin biosynthesis occurs mainly in the mitochondria, but there also exists an alternative synthesis route for CDP-diacylglycerol that takes place in the endoplasmic reticulum. This second route may supplement this pathway. All membrane-localized enzymes are coloured dark green in the image. First, dihydroxyacetone phosphate (or glycerone phosphate) from glycolysis is used by the cytosolic enzyme glycerol-3-phosphate dehydrogenase [NAD(+)] to synthesize sn-glycerol 3-phosphate. Second, the mitochondrial outer membrane enzyme glycerol-3-phosphate acyltransferase esterifies an acyl-group to the sn-1 position of sn-glycerol 3-phosphate to form 1-acyl-sn-glycerol 3-phosphate (lysophosphatidic acid or LPA). Third, the enzyme 1-acyl-sn-glycerol-3-phosphate acyltransferase converts LPA into phosphatidic acid (PA or 1,2-diacyl-sn-glycerol 3-phosphate) by esterifying an acyl-group to the sn-2 position of the glycerol backbone. PA is then transferred to the inner mitochondrial membrane to continue cardiolipin synthesis. Fourth, magnesium-dependent phosphatidate cytidylyltransferase catalyzes the conversion of PA into CDP-diacylglycerol. Fifth, CDP-diacylglycerol--glycerol-3-phosphate 3-phosphatidyltransferase synthesizes phosphatidylglycerophosphate (PGP). Sixth, phosphatidylglycerophosphatase and protein-tyrosine phosphatase dephosphorylates PGP to form phosphatidylglycerol (PG). Last, cardiolipin synthase catalyzes the synthesis of cardiolipin by transferring a phosphatidyl group from a second CDP-diacylglycerol to PG. It requires a divalent metal cation cofactor.

## Reactions among these elements
1. Dihydroxyacetone phosphate + NADH => Glycerol 3-phosphate + NAD; catalysed by Glycerol-3-phosphate dehydrogenase [NAD(+)], cytoplasmic (GPD1)
2. LysoPA(16:0/0:0) + Stearoyl-CoA => PA(16:0/18:0) + Coenzyme A; catalysed by 1-Acyl-sn-glycerol-3-phosphate acyltransferase epsilon (AGPAT5)
3. Cytidine triphosphate + PA(16:0/18:0) => Pyrophosphate + CDP-DG(16:0/18:0); catalysed by Phosphatidate cytidylyltransferase 2 (CDS2)
4. CDP-DG(16:0/18:0) + Glycerol 3-phosphate => PGP(16:0/18:0) + Cytidine monophosphate; catalysed by CDP-diacylglycerol--glycerol-3-phosphate 3-phosphatidyltransferase, mitochondrial (PGS1)

## Proteins
Glycerol-3-phosphate dehydrogenase [NAD(+)], cytoplasmic (GPD1, P21695); 1-Acyl-sn-glycerol-3-phosphate acyltransferase epsilon (AGPAT5, Q9NUQ2); Phosphatidate cytidylyltransferase 2 (CDS2, O95674); CDP-diacylglycerol--glycerol-3-phosphate 3-phosphatidyltransferase, mitochondrial (PGS1, Q32NB8); Phosphatidylglycerophosphatase and protein-tyrosine phosphatase 1 (PTPMT1, Q8WUK0); Cardiolipin synthase (CRLS1, Q9UJA2); Glycerol-3-phosphate acyltransferase

## Genes in the diagram
GPAM

## Metabolites
CDP-DG(16:0/18:0); CDP-DG(i-19:0/a-25:0); Coenzyme A; Cytidine monophosphate; Cytidine triphosphate; Dihydroxyacetone phosphate; Glycerol 3-phosphate; Hydrogen Ion; LysoPA(16:0/0:0); NAD; NADH; PA(16:0/18:0); PG(16:0/16:0); PGP(16:0/18:0); Phosphate; Pyrophosphate; Stearoyl-CoA; Water

## References
PMID 16678169, PMID 21173190, PMID 22409430, PMID 16460752, PMID 24549054, PMID 7772607, PMID 14702039, PMID 17974005